Lactobacillus salivarius strain KLW005 (Tjmoutinho/Lactobacillus): Glycine, serine and threonine metabolism
Organism: Ligilactobacillus salivarius
17 reactions and 20 genes.
The model file names no subsystems; reactions are grouped by the subsystem or pathway that their identifiers have in BiGG, VMH, KEGG or MetaCyc, so a group may be only a fragment of its pathway.

1. ATP:L-aspartate 4-phosphotransferase (rxn00337_c), EC 2.7.2.4
   ATP + L-Aspartate ⇌ ADP + 4-Phospho-L-aspartate  (cytosol)
   Genes: 1624_.SBML_DOT__peg_._2066

2. L-Aspartate-4-semialdehyde:NADP+ oxidoreductase (phosphorylating) (rxn01643_c), EC 1.2.1.11
   NADPH + H+ + 4-Phospho-L-aspartate → NADP + Phosphate + L-Aspartate4-semialdehyde  (cytosol)
   Genes: 1624_.SBML_DOT__peg_._1960 or 1624_.SBML_DOT__peg_._1960

3. L-Homoserine:NAD+ oxidoreductase (rxn01301_c), EC 1.1.1.3
   NAD + L-Homoserine ⇌ NADH + H+ + L-Aspartate4-semialdehyde  (cytosol)
   Genes: 1624_.SBML_DOT__peg_._1409 or 1624_.SBML_DOT__peg_._1409

4. L-Homoserine:NADP+ oxidoreductase (rxn01302_c), EC 1.1.1.3
   NADP + L-Homoserine ⇌ NADPH + H+ + L-Aspartate4-semialdehyde  (cytosol)
   Genes: 1624_.SBML_DOT__peg_._1409 or 1624_.SBML_DOT__peg_._1409

5. ATP:(R)-glycerate 3-phosphotransferase (rxn01102_c), EC 2.7.1.31
   ATP + Glycerate ⇌ ADP + H+ + 3-Phosphoglycerate  (cytosol)
   Genes: 1624_.SBML_DOT__peg_._1386 or 1624_.SBML_DOT__peg_._721

6. 3-Phospho-D-glycerate:NAD+ 2-oxidoreductase (rxn01101_c), EC 1.1.1.95
   NAD + 3-Phosphoglycerate ⇌ NADH + H+ + 3-Phosphonooxypyruvate  (cytosol)
   Genes: 1624_.SBML_DOT__peg_._1033 or 1624_.SBML_DOT__peg_._1194

7. 3-Phosphoserine:2-oxoglutarate aminotransferase (rxn02914_c), EC 2.6.1.52
   2-Oxoglutarate + phosphoserine ⇌ L-Glutamate + 3-Phosphonooxypyruvate  (cytosol)
   Genes: 1624_.SBML_DOT__peg_._1034

8. ATP:L-homoserine O-phosphotransferase (rxn01300_c), EC 2.7.1.39
   ATP + L-Homoserine ⇌ ADP + H+ + O-Phospho-L-homoserine  (cytosol)
   Genes: 1624_.SBML_DOT__peg_._1410

9. O-phospho-L-homoserine phosphate-lyase (adding water;L-threonine-forming) (rxn01069_c), EC 4.2.3.1, 4.2.99.2
   H2O + O-Phospho-L-homoserine → Phosphate + L-Threonine  (cytosol)
   Genes: 1624_.SBML_DOT__peg_._1407

10. L-Arginine:glycine amidinotransferase (rxn00404_c), EC 2.1.4.1
   Glycine + L-Arginine ⇌ Ornithine + Glycocyamine  (cytosol)
   Genes: 1624_.SBML_DOT__peg_._305 or 1624_.SBML_DOT__peg_._352

11. rxn12191 (rxn12191_c), EC 1.1.1.-, 1.1.1.1
   NADP + Choline ⇌ NADPH + H+ + Betaine aldehyde  (cytosol)
   Genes: 1624_.SBML_DOT__peg_._1122 or 1624_.SBML_DOT__peg_._314

12. choline dehydrogenase (rxn10770_c), EC 1.1.1.1
   NAD + Choline ⇌ NADH + H+ + Betaine aldehyde  (cytosol)
   Genes: 1624_.SBML_DOT__peg_._1122 or 1624_.SBML_DOT__peg_._314

13. L-cystathionine cysteine-lyase (deaminating; 2-oxobutanoate-forming) (rxn00742_c), EC 4.4.1.1
   H2O + Cystathionine → NH3 + L-Cysteine + 2-Oxobutyrate  (cytosol)
   Genes: 1624_.SBML_DOT__peg_._2012

14. L-serine hydro-lyase (adding hydrogen sulfide, L-cysteine-forming) (rxn05909_c), EC 4.2.1.22
   L-Serine + H+ + H2S ⇌ H2O + L-Cysteine  (cytosol)
   Genes: 1624_.SBML_DOT__peg_._2011

15. L-serine ammonia-lyase (rxn00165_c), EC 4.2.1.13, 4.3.1.17, 4.3.1.19
   L-Serine → NH3 + Pyruvate  (cytosol)
   Genes: 1624_.SBML_DOT__peg_._336 and 1624_.SBML_DOT__peg_._337

16. 5,10-Methylenetetrahydrofolate:glycine hydroxymethyltransferase (rxn00692_c), EC 2.1.2.1
   H2O + Glycine + 5-10-Methylenetetrahydrofolate ⇌ L-Serine + Tetrahydrofolate  (cytosol)
   Genes: 1624_.SBML_DOT__peg_._1437

17. S-aminomethyldihydrolipoylprotein:(6S)-tetrahydrofolate aminomethyltransferase (ammonia-forming) (rxn06600_c), EC 2.1.2.10
   Tetrahydrofolate + S-Aminomethyldihydrolipoylprotein → NH3 + 5-10-Methylenetetrahydrofolate + Dihydrolipolprotein  (cytosol)
   Genes: 1624_.SBML_DOT__peg_._490

Genes: 1624_.SBML_DOT__peg_._336, 1624_.SBML_DOT__peg_._337, 1624_.SBML_DOT__peg_._2066, 1624_.SBML_DOT__peg_._1386, 1624_.SBML_DOT__peg_._721, 1624_.SBML_DOT__peg_._1437, 1624_.SBML_DOT__peg_._1409, 1624_.SBML_DOT__peg_._1960, 1624_.SBML_DOT__peg_._1410, 1624_.SBML_DOT__peg_._305, 1624_.SBML_DOT__peg_._352, 1624_.SBML_DOT__peg_._1122, 1624_.SBML_DOT__peg_._314, 1624_.SBML_DOT__peg_._1407, 1624_.SBML_DOT__peg_._2011, 1624_.SBML_DOT__peg_._1033, 1624_.SBML_DOT__peg_._1194, 1624_.SBML_DOT__peg_._490, 1624_.SBML_DOT__peg_._2012, 1624_.SBML_DOT__peg_._1034